One subsystem of AGORA2 Vibrio mimicus VM573, a genome-scale metabolic model of Vibrio mimicus VM573, version 2.01: 14 reactions and 17 genes.

1. Erythrose 4-phosphate dehydrogenase, EC 1.2.1.72
   D-Erythrose 4-phosphate + Water + Nicotinamide adenine dinucleotide <=> 4-Phospho-D-erythronate + 2 proton + Nicotinamide adenine dinucleotide - reduced  (cytosol)
   Genes: (VMD_RS11480 or VMD_RS09050) or VMD_RS07805

2. Erythronate 4-phosphate (4per) dehydrogenase, EC 1.1.1.290
   4-Phospho-D-erythronate + Nicotinamide adenine dinucleotide <=> proton + Nicotinamide adenine dinucleotide - reduced + 2-Oxo-3-hydroxy-4-phosphobutanoate  (cytosol)
   Genes: WP_000697501.1 or VMD_RS12010

3. O-Phospho-4-hydroxy-L-threonine:2-oxoglutarate aminotransferase, EC 2.6.1.52
   L-glutamate + 2-Oxo-3-hydroxy-4-phosphobutanoate <=> 2-Oxoglutarate + O-Phospho-4-hydroxy-L-threonine  (cytosol)
   Genes: VMD_RS09490

4. 4-Hydroxy-L-threonine synthase, EC 4.2.3.1
   Water + O-Phospho-4-hydroxy-L-threonine => 4-Hydroxy-L-threonine + hydrogenphosphate  (cytosol)
   Genes: VMD_RS13150 or WP_000780989.1

5. NAD-dependent threonine 4-phosphate dehydrogenase, EC 1.1.1.262
   Nicotinamide adenine dinucleotide + O-Phospho-4-hydroxy-L-threonine <=> 2-Amino-3-oxo-4-phosphonooxybutyrate + proton + Nicotinamide adenine dinucleotide - reduced  (cytosol)
   Genes: VMD_RS01460 or VMD_RS01460

6. 4-hydroxythreonine-4-phosphate dehydrogenase, EC 1.1.1.262
   2-Amino-3-oxo-4-phosphonooxybutyrate + proton => 3-Amino-2-oxopropyl phosphate + Carbon dioxide  (cytosol)
   Genes: VMD_RS01460

7. pyridoxine 5-phosphate synthase, EC 2.6.99.2
   3-Amino-2-oxopropyl phosphate + 1-deoxy-D-xylulose 5-phosphate => 2 Water + proton + Pyridoxine 5-phosphate + hydrogenphosphate  (cytosol)
   Genes: WP_000095370.1 or VMD_RS06385

8. Pyridoxine 5-Phosphate Oxidase, EC 1.4.3.5
   O2 + Pyridoxine 5-phosphate => Hydrogen peroxide + Pyridoxal 5-phosphate  (cytosol)
   Genes: VMD_RS07585 or DYA86_RS15495 [WP_000009504.1] or WP_000365912.1

9. pyridoxine 5-phosphate oxidase (anaerboic, EC 1.4.3.5
   Nicotinamide adenine dinucleotide + Pyridoxine 5-phosphate => proton + Nicotinamide adenine dinucleotide - reduced + Pyridoxal 5-phosphate  (cytosol)

10. 4-(phosphonooxy)threonine:NAD oxidoreductase
   Nicotinamide adenine dinucleotide + O-Phospho-4-hydroxy-L-threonine <=> 3-Amino-2-oxopropyl phosphate + Carbon dioxide + Nicotinamide adenine dinucleotide - reduced  (cytosol)
   Genes: VMD_RS01460

11. Pyridoxamine Kinase, EC 2.7.1.35
   ATP + Pyridoxamine => ADP + proton + Pyridoxamine 5-phosphate  (cytosol)
   Genes: VMD_RS06435 or (WP_000118021.1 or VMD_RS13155)

12. Pyridoxamine 5-Phosphate Oxidase, EC 1.4.3.5
   Water + O2 + Pyridoxamine 5-phosphate => Hydrogen peroxide + Ammonium + Pyridoxal 5-phosphate  (cytosol)
   Genes: VMD_RS07585 or WP_000365912.1 or DYA86_RS15495 [WP_000009504.1]

13. Pyridoxal Kinase, EC 2.7.1.35
   ATP + Pyridoxal => ADP + proton + Pyridoxal 5-phosphate  (cytosol)
   Genes: VMD_RS06435 or (WP_000118021.1 or VMD_RS13155)

14. Pyridoxine Kinase, EC 2.7.1.35
   ATP + Pyridoxine => ADP + proton + Pyridoxine 5-phosphate  (cytosol)
   Genes: VMD_RS06435 or (WP_000118021.1 or VMD_RS13155)

Subsystem: Vitamin B6 metabolism